Aromatic Compounds Degradation, B Ketoadipate pathway in an organism or community that the file does not name
Subsystem of 352 (emmaatlls/git_repository_emma), a genome-scale metabolic model of an organism or community that the file does not name. It holds 19 reactions and 16 genes.
The model file names no subsystems; reactions are grouped by the subsystem or pathway that their identifiers have in BiGG, VMH, KEGG or MetaCyc, so a group may be only a fragment of its pathway.

1. 4 hydroxybenzoate NADPHoxygen oxidoreductase  3 hydroxylating, EC 1.14.13.2, 1.14.13.33
   4-Hydroxybenzoate + H+ + Nicotinamide adenine dinucleotide phosphate - reduced + O2 => 3,4-Dihydroxybenzoate + H2O + Nicotinamide adenine dinucleotide phosphate  (cytosol)
   Genes: HDIOOA_00343
   Rhea 19477, 19478; KEGG R01298; MetaNetX MNXR95009

2. Protocatechuate 3 4 dioxygenase, EC 1.13.11.3
   3,4-Dihydroxybenzoate + O2 => Cis,cis-Butadiene-1,2,4-tricarboxylate + 2 H+  (cytosol)
   Genes: HDIOOA_03634 and HDIOOA_03635
   Rhea 10084, 10085; KEGG R01631; MetaNetX MNXR102399

3. 3 carboxy cis cis muconate cycloisomerase, EC 5.5.1.2
   Cis,cis-Butadiene-1,2,4-tricarboxylate + H+ => 4-Carboxymuconolactone  (cytosol)
   Genes: HDIOOA_02274
   Rhea 23656, 23657; KEGG R03307; MetaNetX MNXR101765

4. 4-CARBOXYMUCONOLACTONE-DECARBOXYLASE-RXN, EC 4.1.1.44
   4-Carboxymuconolactone + H+ => 5-Oxo-4,5-dihydrofuran-2-acetate + CO2  (cytosol)
   Genes: HDIOOA_01332 or HDIOOA_04666
   KEGG R03470; MetaNetX MNXR94999

5. Mucolactone isomerase, EC 5.3.3.4
   Mucolactone <=> 5-Oxo-4,5-dihydrofuran-2-acetate  (cytosol)
   Rhea 31123, 31124; KEGG R04260; MetaNetX MNXR101766

6. 3-oxoadipate enol-lactone hydrolase, EC 3.1.1.24
   5-Oxo-4,5-dihydrofuran-2-acetate + H2O => 3-Oxoadipate + H+  (cytosol)
   Genes: HDIOOA_04667
   Rhea 10184, 10185; KEGG R02991; MetaNetX MNXR102247

7. 3-oxoadipate CoA-transferase, EC 2.8.3.6
   3-Oxoadipate + Succinyl-CoA => 3-Oxoadipyl-CoA + Succinate  (cytosol)
   Genes: HDIOOA_04086 and HDIOOA_04087
   Rhea 12048, 12049; KEGG R02990; MetaNetX MNXR94940

8. Feruloyl coenzyme A synthetase  AMP forming, EC 6.2.1.12
   3,4-Dihydroxy-trans-cinnamate + ATP + Coenzyme A => AMP + Caffeoyl-CoA + Diphosphate  (cytosol)
   Genes: HDIOOA_02847
   Rhea 36299, 36300; KEGG R01943; MetaNetX MNXR96446

9. Enoyl CoA hydratasealdolase
   Caffeoyl-CoA + H2O => 3,4-dihydroxybenzaldehyde + Acetyl-CoA  (cytosol)
   Rhea 36307, 36308; MetaNetX MNXR96441

10. Vanillin NAD oxidoreductase  34dhbald
   3,4-dihydroxybenzaldehyde + H2O + Nicotinamide adenine dinucleotide => 3,4-Dihydroxybenzoate + 2 H+ + Nicotinamide adenine dinucleotide - reduced  (cytosol)
   Genes: HDIOOA_02970
   Rhea 36311, 36312; MetaNetX MNXR105210

11. Catechol 1,2-dioxygenase;, EC 1.13.11.1
   Catechol + O2 => Cis,cis-Muconate + 2 H+  (cytosol)
   Genes: HDIOOA_01643
   Rhea 23852, 23853; KEGG R00817; MetaNetX MNXR96458

12. Muconate cycloisomerase, EC 5.5.1.1
   Cis,cis-Muconate + H+ <=> Mucolactone  (cytosol)
   Rhea 10640, 10641; KEGG R03959; MetaNetX MNXR101764

13. Coniferyl alcohol dehydrogenase
   Coniferol + Nicotinamide adenine dinucleotide => Coniferyl aldehyde + H+ + Nicotinamide adenine dinucleotide - reduced  (cytosol)
   MetaNetX MNXR96812

14. Coniferyl aldehyde dehydrogenase, EC 1.2.1.68
   Coniferyl aldehyde + H2O + Nicotinamide adenine dinucleotide => Ferulate + 2 H+ + Nicotinamide adenine dinucleotide - reduced  (cytosol)
   Genes: HDIOOA_00026
   Rhea 23968, 23969; KEGG R05700; MetaNetX MNXR96813

15. Feruloyl coenzyme A synthetase  AMP forming, EC 6.2.1.12, 6.2.1.34
   ATP + Coenzyme A + Ferulate => AMP + Feruloyl-CoA + Diphosphate  (cytosol)
   Genes: HDIOOA_02847
   Rhea 36251, 36252; KEGG R02194; MetaNetX MNXR99582

16. Enoyl coa hydratasealdolase, EC 4.1.2.41
   Feruloyl-CoA + H2O => Acetyl-CoA + Vanillin  (cytosol)
   MetaNetX MNXR99474

17. VanillinNAD oxidoreductase, EC 1.2.1.67
   H2O + Nicotinamide adenine dinucleotide + Vanillin => 2 H+ + Nicotinamide adenine dinucleotide - reduced + Vanillate  (cytosol)
   Genes: HDIOOA_02970
   Rhea 13309, 13310; KEGG R05699; MetaNetX MNXR105208

18. Vanillateoxygen oxidoreductase  demethylating, EC 1.14.13.82
   H+ + Nicotinamide adenine dinucleotide - reduced + O2 + Vanillate => 3,4-Dihydroxybenzoate + Formaldehyde + H2O + Nicotinamide adenine dinucleotide  (cytosol)
   Genes: HDIOOA_03123 and HDIOOA_04683
   Rhea 13021, 13022; KEGG R05274; MetaNetX MNXR105212

19. Dehydroshikimate dehydratase, EC 4.2.1.118
   3-Dehydroshikimate => 3,4-Dihydroxybenzoate + H2O  (cytosol)
   Genes: HDIOOA_04664
   Rhea 24848, 24849; KEGG R01627; MetaNetX MNXR97453